D-galactose degradation I (Leloir pathway) in Dorea formicigenerans ATCC 27755
Subsystem of Generated by homology with MetaCyc database (JunGeng/Microbiota-D3), a genome-scale metabolic model of Dorea formicigenerans ATCC 27755. It holds 3 reactions and 3 genes.

- beta-D-galactopyranose ⇌ alpha-D-galactopyranose in the system. mutarotase;galactose-1-epimerase;Aldose 1-epimerase;aldose-1-epimerase (EC 5.1.3.3), encoded by NQ560_RS13600.
- UDP-alpha-D-glucose ⇌ UDP-alpha-D-galactose in the system. UDP-glucose 4-epimerase;UDP-galactose 4-epimerase;UDP-D-glucose/UDP-D-galactose 4-epimerase;UDP-glucose-4-epimerase (EC 5.1.3.2), encoded by galE.
- alpha-D-glucopyranose 1-phosphate ⇌ D-glucose-6-phosphate in the system. phosphoglucomutase;alpha-phosphoglucomutase (EC 5.4.2.2), encoded by NQ560_RS13700.